Intracellular demand in Achromobacter xylosoxidans
Subsystem of Achromobacter xylosoxidans GCA_900475575.1 (cristalzucsd/Achromobacter_xylosoxidans), a genome-scale metabolic model of Achromobacter xylosoxidans. It holds 6 reactions.
The model file names no subsystems; reactions are grouped by the subsystem or pathway that their identifiers have in BiGG, VMH, KEGG or MetaCyc, so a group may be only a fragment of its pathway.

Boundary reactions, cytoplasm, leaves the system: S-Adenosyl-4-methylthio-2-oxobutanoate; 5'-deoxyribose; Oxamate; Aminoacetaldehyde; P-Cresol; (2R,4S)-2-methyl-2,3,3,4-tetrahydroxytetrahydrofuran.